# Metabolic pathways - Sinocyclocheilus grahami (golden-line barbel) (part 2 of 14)
KEGG pathway sgh01100
Organism: Sinocyclocheilus grahami (golden-line barbel) (Eukaryotes > Animals > Fishes > Cypriniformes)
Projected from a reference pathway through KEGG orthologs, so not all of it need apply to this organism.

## N-glycan precursor biosynthesis (module M00055, complete in this genome)
Step 3: N,N'-Chitobiosyldiphosphodolichol <=> (GlcNAc)2 (Man)1 (PP-Dol)1. GDP-D-mannose + N,N'-Chitobiosyldiphosphodolichol <=> GDP + G00003 (R05972, EC 2.4.1.142). Catalysed by beta-1,4-mannosyltransferase: alg1 (107568154), 107568161, 107580414.
Step 4: (GlcNAc)2 (Man)1 (PP-Dol)1 <=> (GlcNAc)2 (Man)2 (PP-Dol)1. GDP-D-mannose + G00003 <=> GDP + G00004 (R05973, EC 2.4.1.132). Catalysed by alpha-1,3/alpha-1,6-mannosyltransferase: 107593685, 107595974.
Step 5: (GlcNAc)2 (Man)2 (PP-Dol)1 <=> (GlcNAc)2 (Man)3 (PP-Dol)1. GDP-D-mannose + G00004 <=> GDP + G00005 (R06238, EC 2.4.1.257). Catalysed by alpha-1,3/alpha-1,6-mannosyltransferase: 107593685, 107595974.
Step 6: (GlcNAc)2 (Man)3 (PP-Dol)1 <=> (GlcNAc)2 (Man)4 (PP-Dol)1. G00005 + GDP-D-mannose <=> G10526 + GDP (R06127, EC 2.4.1.131). Catalysed by alpha-1,2-mannosyltransferase: 107556718, 107588826.
Step 7: (GlcNAc)2 (Man)4 (PP-Dol)1 <=> (GlcNAc)2 (Man)5 (PP-Dol)1. G10526 + GDP-D-mannose <=> G00006 + GDP (R06128, EC 2.4.1.131). Catalysed by alpha-1,2-mannosyltransferase: 107556718, 107588826.
Step 8: (GlcNAc)2 (Man)5 (PP-Dol)1 <=> (GlcNAc)2 (Man)6 (PP-Dol)1. Dolichyl phosphate D-mannose + G00006 <=> Dolichyl phosphate + G10595 (R06258, EC 2.4.1.258). Catalysed by alpha-1,3-mannosyltransferase: alg3 (107557882), 107600115.
Step 9: (GlcNAc)2 (Man)6 (PP-Dol)1 <=> (GlcNAc)2 (Man)7 (PP-Dol)1. Dolichyl phosphate D-mannose + G10595 <=> Dolichyl phosphate + G10596 (R06259, EC 2.4.1.259). Catalysed by alpha-1,2-mannosyltransferase: 107600791, alg9 (107603173).
Step 10: (GlcNAc)2 (Man)7 (PP-Dol)1 <=> (GlcNAc)2 (Man)8 (PP-Dol)1. Dolichyl phosphate D-mannose + G10596 <=> Dolichyl phosphate + G10597 (R06260, EC 2.4.1.260). Catalysed by alpha-1,6-mannosyltransferase: alg12 (107601012).
Step 11: (GlcNAc)2 (Man)8 (PP-Dol)1 <=> (GlcNAc)2 (Man)9 (PP-Dol)1. Dolichyl phosphate D-mannose + G10597 <=> Dolichyl phosphate + G00007 (R06261, EC 2.4.1.261). Catalysed by alpha-1,2-mannosyltransferase: 107600791, alg9.
Step 12: From the substrate of step 1: Dolichyl phosphate <=> Dolichyl beta-D-glucosyl phosphate. UDP-glucose + Dolichyl phosphate <=> UDP + Dolichyl beta-D-glucosyl phosphate (R01005, EC 2.4.1.117). Catalysed by dolichyl-phosphate beta-glucosyltransferase: 107577823, 107589073.
Step 13: Dolichyl beta-D-glucosyl phosphate + (GlcNAc)2 (Man)9 (PP-Dol)1 <=> (Glc)1 (GlcNAc)2 (Man)9 (PP-Dol)1. Dolichyl D-glucosyl phosphate + G00007 <=> Dolichyl phosphate + G10598 (R06262, EC 2.4.1.267). Catalysed by alpha-1,3-glucosyltransferase: alg6 (107556552), 107591199.
Step 14: (Glc)1 (GlcNAc)2 (Man)9 (PP-Dol)1 <=> (Glc)2 (GlcNAc)2 (Man)9 (PP-Dol)1. Dolichyl D-glucosyl phosphate + G10598 <=> Dolichyl phosphate + G10599 (R06263, EC 2.4.1.265). Catalysed by alpha-1,3-glucosyltransferase: 107548176, 107551646.
Step 15: (Glc)2 (GlcNAc)2 (Man)9 (PP-Dol)1 <=> (Glc)3 (GlcNAc)2 (Man)9 (PP-Dol)1. Dolichyl D-glucosyl phosphate + G10599 <=> Dolichyl phosphate + G00008 (R06264, EC 2.4.1.256). Catalysed by alpha-1,2-glucosyltransferase: 107569225, 107600015.

## Citrate cycle (TCA cycle, Krebs cycle) (module M00009, complete in this genome)
Step 1: Acetyl-CoA + Oxaloacetate <=> Citrate. Citrate + CoA <=> Acetyl-CoA + H2O + Oxaloacetate (R00351, EC 2.3.3.1). Catalysed by citrate synthase: cs (107594000), 107599367.
Step 2: Citrate <=> Isocitrate. Citrate <=> cis-Aconitate + H2O (R01325, EC 4.2.1.3). Catalysed by aconitate hydratase: 107554054, 107559949, 107584097, 107601170. Then: Isocitrate <=> cis-Aconitate + H2O (R01900, EC 4.2.1.3). Catalysed by aconitate hydratase: 107554054, 107559949, 107584097, 107601170. Alternatively: Citrate <=> Isocitrate (R01324, EC 4.2.1.3). Catalysed by aconitate hydratase: 107554054, 107559949, 107584097, 107601170.
Step 3: Isocitrate <=> 2-Oxoglutarate. Isocitrate + NADP+ <=> Oxalosuccinate + NADPH + H+ (R01899, EC 1.1.1.42). Catalysed by isocitrate dehydrogenase: 107551447, idh1 (107551952), idh2 (107556257), 107598166. Then: Oxalosuccinate <=> 2-Oxoglutarate + CO2 (R00268, EC 1.1.1.42). Catalysed by isocitrate dehydrogenase: 107551447, idh1, idh2, 107598166. Alternatively: Isocitrate + NADP+ <=> 2-Oxoglutarate + CO2 + NADPH + H+ (R00267, EC 1.1.1.42). Catalysed by isocitrate dehydrogenase: 107551447, idh1, idh2, 107598166. Alternatively: Isocitrate + NAD+ <=> 2-Oxoglutarate + CO2 + NADH + H+ (R00709, EC 1.1.1.41). Catalysed by isocitrate dehydrogenase (NAD+): idh3b (107548787), 107560866, 107575107, 107579547, 107591068, 107593912, 107595681, idh3a (107598842).
Step 4: 2-Oxoglutarate + Enzyme N6-(lipoyl)lysine => [Dihydrolipoyllysine-residue succinyltransferase] S-succinyldihydrolipoyllysine. 2-Oxoglutarate + Thiamin diphosphate <=> 3-Carboxy-1-hydroxypropyl-ThPP + CO2 (R00621, EC 1.2.4.2). Catalysed by 2-oxoglutarate dehydrogenase E1 component: ogdhb (107554543), ogdha (107566960), 107585351, ogdhl (107588648), 107588948, 107591944. Then: 3-Carboxy-1-hydroxypropyl-ThPP + Enzyme N6-(lipoyl)lysine <=> [Dihydrolipoyllysine-residue succinyltransferase] S-succinyldihydrolipoyllysine + Thiamin diphosphate (R03316, EC 1.2.4.2). Catalysed by 2-oxoglutarate dehydrogenase E1 component: ogdhb, ogdha, 107585351, ogdhl, 107588948, 107591944. Alternatively: 2-Oxoglutarate + Enzyme N6-(lipoyl)lysine <=> [Dihydrolipoyllysine-residue succinyltransferase] S-succinyldihydrolipoyllysine + CO2 (R01700, EC 1.2.4.2). Catalysed by 2-oxoglutarate dehydrogenase E1 component: ogdhb, ogdha, 107585351, ogdhl, 107588948, 107591944.
Step 5: [Dihydrolipoyllysine-residue succinyltransferase] S-succinyldihydrolipoyllysine => Succinyl-CoA + Enzyme N6-(dihydrolipoyl)lysine. Succinyl-CoA + Enzyme N6-(dihydrolipoyl)lysine <=> CoA + [Dihydrolipoyllysine-residue succinyltransferase] S-succinyldihydrolipoyllysine (R02570, EC 2.3.1.61). Catalysed by 2-oxoglutarate dehydrogenase E2 component (dihydrolipoamide succinyltransferase): 107554778, dlst (107563611).
Step 6: Enzyme N6-(dihydrolipoyl)lysine <=> Enzyme N6-(lipoyl)lysine. Enzyme N6-(dihydrolipoyl)lysine + NAD+ <=> Enzyme N6-(lipoyl)lysine + NADH + H+ (R07618, EC 1.8.1.4). Catalysed by dihydrolipoyl dehydrogenase: 107575708, 107576250, 107598889.
Step 7: Succinyl-CoA <=> Succinate. GTP + Succinate + CoA <=> GDP + Orthophosphate + Succinyl-CoA (R00432, EC 6.2.1.4). Catalysed by succinyl-CoA synthetase alpha subunit: suclg1 (107556802), 107578564; succinyl-CoA synthetase beta subunit: suclg2 (107557774), sucla2 (107581356), 107584790. Alternatively: ITP + Succinate + CoA <=> IDP + Orthophosphate + Succinyl-CoA (R00727, EC 6.2.1.4). Catalysed by succinyl-CoA synthetase alpha subunit: suclg1, 107578564; succinyl-CoA synthetase beta subunit: suclg2, sucla2, 107584790.
Step 8: Succinate <=> Fumarate. Quinone + Succinate <=> Hydroquinone + Fumarate (R02164, EC 1.3.5.1). Catalysed by succinate dehydrogenase (ubiquinone) flavoprotein subunit: sdha (107566633), 107574295, 107578004; succinate dehydrogenase (ubiquinone) iron-sulfur subunit: sdhb (107573137), 107591143, 107593926; succinate dehydrogenase (ubiquinone) cytochrome b560 subunit: 107557876, 107600074; succinate dehydrogenase (ubiquinone) membrane anchor subunit: 107577886, 107586238, sdhda (107598448), 107601715.
Step 9: Fumarate <=> (S)-Malate. (S)-Malate <=> Fumarate + H2O (R01082, EC 4.2.1.2). Catalysed by fumarate hydratase, class II: 107595190, fh (107597754).
Step 10: (S)-Malate <=> Oxaloacetate. (S)-Malate + NAD+ <=> Oxaloacetate + NADH + H+ (R00342, EC 1.1.1.37). Catalysed by malate dehydrogenase: 107577772, 107583187, mdh1ab (107583563), 107594420; malate dehydrogenase: 107577591, mdh2 (107588934).

## Pentose phosphate pathway (Pentose phosphate cycle) (module M00004, complete in this genome)
Step 1: beta-D-Glucose 6-phosphate <=> D-Glucono-1,5-lactone 6-phosphate. beta-D-Glucose 6-phosphate + NADP+ <=> D-Glucono-1,5-lactone 6-phosphate + NADPH + H+ (R02736, EC 1.1.1.363, 1.1.1.49). Catalysed by glucose-6-phosphate 1-dehydrogenase: 107594481, g6pd (107594489), 107601313; hexose-6-phosphate dehydrogenase: h6pd (107555977). Alternatively: beta-D-Glucose 6-phosphate + NAD+ <=> D-Glucono-1,5-lactone 6-phosphate + NADH + H+ (R10907, EC 1.1.1.363). Catalysed by glucose-6-phosphate 1-dehydrogenase: 107594481, g6pd, 107601313.
Step 2: D-Glucono-1,5-lactone 6-phosphate <=> 6-Phospho-D-gluconate. D-Glucono-1,5-lactone 6-phosphate + H2O <=> 6-Phospho-D-gluconate (R02035, EC 3.1.1.31). Catalysed by 6-phosphogluconolactonase: pgls (107567243), 107579510; hexose-6-phosphate dehydrogenase: h6pd.
Step 3: 6-Phospho-D-gluconate <=> D-Ribulose 5-phosphate. 6-Phospho-D-gluconate + NADP+ <=> D-Ribulose 5-phosphate + CO2 + NADPH + H+ (R01528, EC 1.1.1.44). Catalysed by 6-phosphogluconate dehydrogenase: 107570752, 107586524. Alternatively: 6-Phospho-D-gluconate + NAD+ <=> D-Ribulose 5-phosphate + CO2 + NADH + H+ (R10221, EC 1.1.1.343). Catalysed by 6-phosphogluconate dehydrogenase: 107570752, 107586524.
Step 4: D-Ribulose 5-phosphate <=> D-Xylulose 5-phosphate (R01529, EC 5.1.3.1). Catalysed by ribulose-phosphate 3-epimerase: 107555029, rpe (107571730).
Step 5: From the product of step 3: D-Ribulose 5-phosphate <=> D-Ribose 5-phosphate. D-Ribose 5-phosphate <=> D-Ribulose 5-phosphate (R01056, EC 5.3.1.6). Catalysed by ribose 5-phosphate isomerase A: 107568642.
Step 6: D-Ribose 5-phosphate + D-Xylulose 5-phosphate <=> Sedoheptulose 7-phosphate + D-Glyceraldehyde 3-phosphate. Sedoheptulose 7-phosphate + D-Glyceraldehyde 3-phosphate <=> D-Ribose 5-phosphate + D-Xylulose 5-phosphate (R01641, EC 2.2.1.1). Catalysed by transketolase: 107568840, 107578334, 107582382, 107593428.
Step 7: Sedoheptulose 7-phosphate + D-Glyceraldehyde 3-phosphate <=> D-Erythrose 4-phosphate + D-Fructose 6-phosphate (R08575, EC 2.2.1.2). Catalysed by transaldolase: 107567494, taldo1 (107599753).
Step 8: D-Erythrose 4-phosphate + D-Xylulose 5-phosphate <=> D-Fructose 6-phosphate + D-Glyceraldehyde 3-phosphate. D-Fructose 6-phosphate + D-Glyceraldehyde 3-phosphate <=> D-Erythrose 4-phosphate + D-Xylulose 5-phosphate (R01067, EC 2.2.1.1). Catalysed by transketolase: 107568840, 107578334, 107582382, 107593428.
Step 9: D-Fructose 6-phosphate <=> alpha-D-Glucose 6-phosphate. alpha-D-Glucose 6-phosphate <=> D-Fructose 6-phosphate (R13199, EC 5.3.1.9). Catalysed by glucose-6-phosphate isomerase: 107555683, gpi (107570021).
Step 10: alpha-D-Glucose 6-phosphate <=> beta-D-Glucose 6-phosphate (R02739, EC 5.3.1.9). Catalysed by glucose-6-phosphate isomerase: 107555683, gpi.

## Glycolysis (Embden-Meyerhof pathway), glucose => pyruvate (module M00001, complete in this genome)
Step 1: alpha-D-Glucose <=> alpha-D-Glucose 6-phosphate. ATP + alpha-D-Glucose <=> ADP + alpha-D-Glucose 6-phosphate (R01786, EC 2.7.1.1, 2.7.1.2). Catalysed by hexokinase: hkdc1 (107563038), 107563061, 107576813, hk2 (107599625), 107601780, 107601832; glucokinase: gck (107550933), 107554418. Alternatively: alpha-D-Glucose + ADP <=> alpha-D-Glucose 6-phosphate + AMP (R09085, EC 2.7.1.147). Catalysed by ADP-dependent glucokinase: adpgk (107549595), 107569355, adpgk2 (107586599), 107589623.
Step 2: alpha-D-Glucose 6-phosphate <=> D-Fructose 6-phosphate. Reaction R13199 (107555683, gpi), as in step 9 of module M00004.
Step 3: D-Fructose 6-phosphate <=> D-Fructose 1,6-bisphosphate. ATP + D-Fructose 6-phosphate <=> ADP + D-Fructose 1,6-bisphosphate (R00756, EC 2.7.1.11). Catalysed by 6-phosphofructokinase 1: 107557568, pfkma (107563631), 107564579, pfkla (107567717), pfkp (107569270), 107571503, 107572986, 107582696, pfkmb (107585122), 107588098.
Step 4: D-Fructose 1,6-bisphosphate <=> Glycerone phosphate + D-Glyceraldehyde 3-phosphate (R01068, EC 4.1.2.13). Catalysed by fructose-bisphosphate aldolase, class I: aldob (107557687), aldoab (107562009), 107581735, 107581922, aldoca (107582599), 107587231, 107588335.
Step 5: Glycerone phosphate <=> D-Glyceraldehyde 3-phosphate. D-Glyceraldehyde 3-phosphate <=> Glycerone phosphate (R01015, EC 5.3.1.1). Catalysed by triosephosphate isomerase (TIM): tpi1b (107549487), 107549875, 107563024, 107598442.
Step 6: D-Glyceraldehyde 3-phosphate <=> 3-Phospho-D-glyceroyl phosphate. D-Glyceraldehyde 3-phosphate + Orthophosphate + NAD+ <=> 3-Phospho-D-glyceroyl phosphate + NADH + H+ (R01061, EC 1.2.1.12). Catalysed by glyceraldehyde 3-phosphate dehydrogenase (phosphorylating): 107550818, gapdh (107596669); glyceraldehyde-3-phosphate dehydrogenase (phosphorylating), spermatogenic: gapdhs (107556975), 107577408.
Step 7: 3-Phospho-D-glyceroyl phosphate <=> 3-Phospho-D-glycerate. ATP + 3-Phospho-D-glycerate <=> ADP + 3-Phospho-D-glyceroyl phosphate (R01512, EC 2.7.2.3). Catalysed by phosphoglycerate kinase: 107578280, pgk1 (107587214).
Step 8: 3-Phospho-D-glycerate <=> 2-Phospho-D-glycerate. 2-Phospho-D-glycerate <=> 3-Phospho-D-glycerate (R01518, EC 5.4.2.11). Catalysed by 2,3-bisphosphoglycerate-dependent phosphoglycerate mutase: 107548630, pgam1a (107588608), 107589268, 107591714, pgam1b (107598490); bisphosphoglycerate/phosphoglycerate mutase: 107576414, 107590805.
Step 9: 2-Phospho-D-glycerate <=> Phosphoenolpyruvate. 2-Phospho-D-glycerate <=> Phosphoenolpyruvate + H2O (R00658, EC 4.2.1.11). Catalysed by enolase 1/2/3: 107549876, 107563022, 107568188, eno3 (107573930), 107575564, 107584483, eno1a (107591100), 107593367; enolase 4: 107553109, eno4 (107583639).
Step 10: Phosphoenolpyruvate <=> Pyruvate. ATP + Pyruvate <=> ADP + Phosphoenolpyruvate (R00200, EC 2.7.1.40). Catalysed by pyruvate kinase: 107553360, 107570801, 107573699, pkma (107595343), 107598826.

## O-glycan biosynthesis, mannose type (core M3) (module M00872, complete in this genome)
Step 1: Dolichyl phosphate D-mannose + [Protein]-L-serine <=> (Man)1 (Ser/Thr)1. Dolichyl phosphate D-mannose + [Protein]-L-serine <=> Dolichyl phosphate + G13027 (R07620, EC 2.4.1.109). Catalysed by dolichyl-phosphate-mannose-protein mannosyltransferase: 107555474, 107561547, 107587516, 107594797.
Step 2: (Man)1 (Ser/Thr)1 <=> (GlcNAc)1 (Man)1 (Ser/Thr)1. UDP-N-acetyl-D-glucosamine + G13027 <=> UDP + G13087 (R11407, EC 2.4.1.312). Catalysed by protein O-mannose beta-1,4-N-acetylglucosaminyltransferase: pomgnt2 (107551215), 107601673.
Step 3: (GlcNAc)1 (Man)1 (Ser/Thr)1 <=> O-mannose core M3. G13087 + UDP-N-acetyl-D-galactosamine <=> O-mannose core M3 + UDP (R12292, EC 2.4.1.313). Catalysed by beta-1,3-N-acetylgalactosaminyltransferase 2: b3galnt2 (107557719).
Step 4: O-mannose core M3 <=> Phospho-core M3. O-mannose core M3 + ATP <=> Phospho-core M3 + ADP (R12293, EC 2.7.1.183). Catalysed by glycoprotein-mannosyl O6-kinase: 107567859, 107582561.
Step 5: New starting compound: CTP + D-Ribitol 5-phosphate <=> CDP-ribitol. CTP + D-Ribitol 5-phosphate <=> Diphosphate + CDP-ribitol (R02921, EC 2.7.7.40). Catalysed by D-ribitol-5-phosphate cytidylyltransferase: 107582240, 107587840.
Step 6: CDP-ribitol + Phospho-core M3 <=> (GalNAc)1 (GlcNAc)1 (Man)1 (Rib-ol)1 (P)2 (Ser/Thr)1. Phospho-core M3 + CDP-ribitol <=> G13093 + CMP (R12294, EC 2.7.8.-). Catalysed by fukutin: fktn (107548538).
Step 7: (GalNAc)1 (GlcNAc)1 (Man)1 (Rib-ol)1 (P)2 (Ser/Thr)1 <=> (GalNAc)1 (GlcNAc)1 (Man)1 (Rib-ol)2 (P)3 (Ser/Thr)1. G13093 + CDP-ribitol <=> G13094 + CMP (R12295, EC 2.7.8.-). Catalysed by fukutin-related protein: 107566082, 107592673.
Step 8: (GalNAc)1 (GlcNAc)1 (Man)1 (Rib-ol)2 (P)3 (Ser/Thr)1 <=> (GalNAc)1 (GlcNAc)1 (Man)1 (Rib-ol)2 (Xyl)1 (P)3 (Ser/Thr)1. UDP-D-xylose + G13094 <=> UDP + G13095 (R12244, EC 2.4.2.61). Catalysed by alpha-dystroglycan beta1,4-xylosyltransferase: 107559810, rxylt1 (107587049).
Step 9: (GalNAc)1 (GlcNAc)1 (Man)1 (Rib-ol)2 (Xyl)1 (P)3 (Ser/Thr)1 <=> (GalNAc)1 (GlcA)1 (GlcNAc)1 (Man)1 (Rib-ol)2 (Xyl)1 (P)3 (Ser/Thr)1. G13095 + UDP-D-glucuronate <=> G13096 + UDP (R12296, EC 2.4.1.-). Catalysed by beta-1,4-glucuronyltransferase 1: b4gat1 (107553543), b4gat1 (107553758).
Step 10: (GalNAc)1 (GlcA)1 (GlcNAc)1 (Man)1 (Rib-ol)2 (Xyl)1 (P)3 (Ser/Thr)1 <=> (GalNAc)1 (GlcA)1 (GlcNAc)1 (Man)1 (Rib-ol)2 (Xyl)2 (P)3 (Ser/Thr)1. G13096 + UDP-D-xylose <=> G13097 + UDP (R12297, EC 2.4.2.-). Catalysed by glycosyltransferase-like protein LARGE: 107554994, large1 (107600999), 107602128.
Step 11: (GalNAc)1 (GlcA)1 (GlcNAc)1 (Man)1 (Rib-ol)2 (Xyl)2 (P)3 (Ser/Thr)1 <=> (GalNAc)1 (GlcA)2 (GlcNAc)1 (Man)1 (Rib-ol)2 (Xyl)2 (P)3 (Ser/Thr)1. G13097 + UDP-D-glucuronate <=> G13098 + UDP (R12298, EC 2.4.1.-). Catalysed by glycosyltransferase-like protein LARGE: 107554994, large1, 107602128.

## De novo purine biosynthesis, PRPP + glutamine => IMP (module M00048, complete in this genome)
Step 1: 5-Phospho-alpha-D-ribose 1-diphosphate + L-Glutamine <=> 5-Phosphoribosylamine. 5-Phosphoribosylamine + Diphosphate + L-Glutamate <=> L-Glutamine + 5-Phospho-alpha-D-ribose 1-diphosphate + H2O (R01072, EC 2.4.2.14). Catalysed by amidophosphoribosyltransferase: 107555737, ppat (107556156).
Step 2: 5-Phosphoribosylamine <=> 5'-Phosphoribosylglycinamide. ATP + 5-Phosphoribosylamine + Glycine <=> ADP + Orthophosphate + 5'-Phosphoribosylglycinamide (R04144, EC 6.3.4.13). Catalysed by phosphoribosylamine--glycine ligase / phosphoribosylglycinamide formyltransferase / phosphoribosylformylglycinamidine cyclo-ligase: gart (107572075).
Step 3: 5'-Phosphoribosylglycinamide <=> 5'-Phosphoribosyl-N-formylglycinamide. 10-Formyltetrahydrofolate + 5'-Phosphoribosylglycinamide <=> Tetrahydrofolate + 5'-Phosphoribosyl-N-formylglycinamide (R04325, EC 2.1.2.2). Catalysed by phosphoribosylamine--glycine ligase / phosphoribosylglycinamide formyltransferase / phosphoribosylformylglycinamidine cyclo-ligase: gart.
Step 4: 5'-Phosphoribosyl-N-formylglycinamide <=> 2-(Formamido)-N1-(5'-phosphoribosyl)acetamidine. ATP + 5'-Phosphoribosyl-N-formylglycinamide + L-Glutamine + H2O <=> ADP + Orthophosphate + 2-(Formamido)-N1-(5'-phosphoribosyl)acetamidine + L-Glutamate (R04463, EC 6.3.5.3). Catalysed by phosphoribosylformylglycinamidine synthase: 107556148, 107593806.
Step 5: 2-(Formamido)-N1-(5'-phosphoribosyl)acetamidine <=> Aminoimidazole ribotide. ATP + 2-(Formamido)-N1-(5'-phosphoribosyl)acetamidine <=> ADP + Orthophosphate + Aminoimidazole ribotide (R04208, EC 6.3.3.1). Catalysed by phosphoribosylamine--glycine ligase / phosphoribosylglycinamide formyltransferase / phosphoribosylformylglycinamidine cyclo-ligase: gart.
Step 6: Aminoimidazole ribotide <=> 5-Carboxyamino-1-(5-phospho-D-ribosyl)imidazole. Reaction R07404. No gene is listed for this step.
Step 7: 5-Carboxyamino-1-(5-phospho-D-ribosyl)imidazole <=> 1-(5-Phospho-D-ribosyl)-5-amino-4-imidazolecarboxylate. Reaction R07405. No gene is listed for this step.
Alternative to steps 6-7: Aminoimidazole ribotide <=> 1-(5-Phospho-D-ribosyl)-5-amino-4-imidazolecarboxylate. 1-(5-Phospho-D-ribosyl)-5-amino-4-imidazolecarboxylate <=> Aminoimidazole ribotide + CO2 (R04209, EC 4.1.1.21). Catalysed by phosphoribosylaminoimidazole carboxylase / phosphoribosylaminoimidazole-succinocarboxamide synthase: 107555752, 107556158.
Step 8: 1-(5-Phospho-D-ribosyl)-5-amino-4-imidazolecarboxylate <=> 1-(5'-Phosphoribosyl)-5-amino-4-(N-succinocarboxamide)-imidazole. ATP + 1-(5-Phospho-D-ribosyl)-5-amino-4-imidazolecarboxylate + L-Aspartate <=> ADP + Orthophosphate + 1-(5'-Phosphoribosyl)-5-amino-4-(N-succinocarboxamide)-imidazole (R04591, EC 6.3.2.6). Catalysed by phosphoribosylaminoimidazole carboxylase / phosphoribosylaminoimidazole-succinocarboxamide synthase: 107555752, 107556158.
Step 9: 1-(5'-Phosphoribosyl)-5-amino-4-(N-succinocarboxamide)-imidazole <=> 1-(5'-Phosphoribosyl)-5-amino-4-imidazolecarboxamide. 1-(5'-Phosphoribosyl)-5-amino-4-(N-succinocarboxamide)-imidazole <=> Fumarate + 1-(5'-Phosphoribosyl)-5-amino-4-imidazolecarboxamide (R04559, EC 4.3.2.2). Catalysed by adenylosuccinate lyase: adsl (107582939), 107585072.
Step 10: 1-(5'-Phosphoribosyl)-5-amino-4-imidazolecarboxamide <=> 1-(5'-Phosphoribosyl)-5-formamido-4-imidazolecarboxamide. 10-Formyltetrahydrofolate + 1-(5'-Phosphoribosyl)-5-amino-4-imidazolecarboxamide <=> Tetrahydrofolate + 1-(5'-Phosphoribosyl)-5-formamido-4-imidazolecarboxamide (R04560, EC 2.1.2.3). Catalysed by phosphoribosylaminoimidazolecarboxamide formyltransferase / IMP cyclohydrolase: 107549437, 107556291.
Step 11: 1-(5'-Phosphoribosyl)-5-formamido-4-imidazolecarboxamide <=> IMP. IMP + H2O <=> 1-(5'-Phosphoribosyl)-5-formamido-4-imidazolecarboxamide (R01127, EC 3.5.4.10). Catalysed by phosphoribosylaminoimidazolecarboxamide formyltransferase / IMP cyclohydrolase: 107549437, 107556291.

## Lysine degradation, lysine => saccharopine => acetoacetyl-CoA (module M00032, complete in this genome)
Step 1: L-Lysine <=> N6-(L-1,3-Dicarboxypropyl)-L-lysine. N6-(L-1,3-Dicarboxypropyl)-L-lysine + NADP+ + H2O <=> L-Lysine + 2-Oxoglutarate + NADPH + H+ (R00716, EC 1.5.1.8). Catalysed by alpha-aminoadipic semialdehyde synthase: 107575779.
Step 2: N6-(L-1,3-Dicarboxypropyl)-L-lysine <=> L-2-Aminoadipate 6-semialdehyde. N6-(L-1,3-Dicarboxypropyl)-L-lysine + NAD+ + H2O <=> L-Glutamate + L-2-Aminoadipate 6-semialdehyde + NADH + H+ (R02313, EC 1.5.1.9). Catalysed by alpha-aminoadipic semialdehyde synthase: 107575779.
Step 3: L-2-Aminoadipate 6-semialdehyde <=> L-2-Aminoadipate. L-2-Aminoadipate 6-semialdehyde + NAD+ + H2O <=> L-2-Aminoadipate + NADH + H+ (R03102, EC 1.2.1.31). Catalysed by aldehyde dehydrogenase family 7 member A1: aldh7a1 (107573911). Alternatively: L-2-Aminoadipate 6-semialdehyde + NADP+ + H2O <=> L-2-Aminoadipate + NADPH + H+ (R03103, EC 1.2.1.31). Catalysed by aldehyde dehydrogenase family 7 member A1: aldh7a1.
Step 4: L-2-Aminoadipate <=> 2-Oxoadipate. L-2-Aminoadipate + 2-Oxoglutarate <=> 2-Oxoadipate + L-Glutamate (R01939, EC 2.6.1.39). Catalysed by kynurenine/2-aminoadipate aminotransferase: aadat (107553806).
Step 5: 2-Oxoadipate + Enzyme N6-(lipoyl)lysine => [Dihydrolipoyllysine-residue succinyltransferase] S-glutaryldihydrolipoyllysine. 2-Oxoadipate + Enzyme N6-(lipoyl)lysine <=> [Dihydrolipoyllysine-residue succinyltransferase] S-glutaryldihydrolipoyllysine + CO2 (R01940, EC 1.2.4.-). Catalysed by 2-oxoadipate dehydrogenase E1 component: dhtkd1 (107559980), 107569696. Alternatively: 2-Oxoadipate + Thiamin diphosphate <=> 4-Carboxy-1-hydroxybutyryl-ThPP + CO2 (R13166, EC 1.2.4.-). Catalysed by 2-oxoadipate dehydrogenase E1 component: dhtkd1, 107569696. Then: 4-Carboxy-1-hydroxybutyryl-ThPP + Enzyme N6-(lipoyl)lysine <=> [Dihydrolipoyllysine-residue succinyltransferase] S-glutaryldihydrolipoyllysine + Thiamin diphosphate (R13167, EC 1.2.4.-). Catalysed by 2-oxoadipate dehydrogenase E1 component: dhtkd1, 107569696.
Step 6: [Dihydrolipoyllysine-residue succinyltransferase] S-glutaryldihydrolipoyllysine => Glutaryl-CoA. Glutaryl-CoA + Enzyme N6-(dihydrolipoyl)lysine <=> CoA + [Dihydrolipoyllysine-residue succinyltransferase] S-glutaryldihydrolipoyllysine (R02571, EC 2.3.1.61). Catalysed by 2-oxoglutarate dehydrogenase E2 component (dihydrolipoamide succinyltransferase): 107554778, dlst.
Alternative to steps 5-6: 2-Oxoadipate <=> Glutaryl-CoA. 2-Oxoadipate + CoA + NAD+ <=> Glutaryl-CoA + CO2 + NADH + H+ (R01933, EC 1.2.1.-). Catalysed by dihydrolipoyl dehydrogenase: 107575708, 107576250, 107598889; 2-oxoglutarate dehydrogenase E2 component (dihydrolipoamide succinyltransferase): 107554778, dlst; 2-oxoadipate dehydrogenase E1 component: dhtkd1, 107569696.
Step 7: New starting compound: Enzyme N6-(dihydrolipoyl)lysine <=> Enzyme N6-(lipoyl)lysine. Reaction R07618 (107575708, 107576250, 107598889), as in step 6 of module M00009.
Step 8: From the product of step 6: Glutaryl-CoA <=> Crotonoyl-CoA. Glutaryl-CoA + Electron-transferring flavoprotein <=> Crotonoyl-CoA + Reduced electron-transferring flavoprotein + CO2 (R02488, EC 1.3.8.6). Catalysed by glutaryl-CoA dehydrogenase: 107550261, 107551881, gcdhb (107563244), gcdha (107581332).
Step 9: Crotonoyl-CoA <=> (S)-3-Hydroxybutanoyl-CoA. Reaction R03026 (echs1, 107601864, ehhadh, 107550361, hadhaa, 107594700, 107600864), as in step 26 of module M00087.
Step 10: (S)-3-Hydroxybutanoyl-CoA <=> Acetoacetyl-CoA. Reaction R01975 (hadh, 107594428, ehhadh), as in step 27 of module M00087.

## Methionine salvage pathway (module M00034, complete in this genome)
Step 1: L-Methionine <=> S-Adenosyl-L-methionine. Orthophosphate + Diphosphate + S-Adenosyl-L-methionine <=> ATP + L-Methionine + H2O (R00177, EC 2.5.1.6). Catalysed by S-adenosylmethionine synthetase: mat2ab (107548521), 107556049, 107562541, 107569395, 107570529, 107570697, mat2al (107573852), mat1a (107582520), mat2b (107590055).
Step 2: S-Adenosyl-L-methionine <=> S-Adenosylmethioninamine. S-Adenosyl-L-methionine + H+ <=> S-Adenosylmethioninamine + CO2 (R00178, EC 4.1.1.50). Catalysed by S-adenosylmethionine decarboxylase: 107554156, amd1 (107570518).
Step 3: S-Adenosylmethioninamine <=> 5'-Methylthioadenosine. S-Adenosylmethioninamine + Putrescine <=> 5'-Methylthioadenosine + Spermidine (R01920, EC 2.5.1.16). Catalysed by spermidine synthase: 107570652, 107586563.
Step 4: 5'-Methylthioadenosine <=> 5-Methylthio-D-ribose. Reaction R01401. No gene is listed for this step.
Step 5: 5-Methylthio-D-ribose <=> S-Methyl-5-thio-D-ribose 1-phosphate. Reaction R04143. No gene is listed for this step.
Alternative to steps 4-5: 5'-Methylthioadenosine <=> S-Methyl-5-thio-D-ribose 1-phosphate. 5'-Methylthioadenosine + Orthophosphate <=> Adenine + S-Methyl-5-thio-D-ribose 1-phosphate (R01402, EC 2.4.2.28). Catalysed by 5'-methylthioadenosine phosphorylase: 107595051, 107598256; purine-nucleoside/S-methyl-5'-thioadenosine phosphorylase / adenosine deaminase: 107551973, 107561313.
Step 6: S-Methyl-5-thio-D-ribose 1-phosphate <=> S-Methyl-5-thio-D-ribulose 1-phosphate (R04420, EC 5.3.1.23). Catalysed by methylthioribose-1-phosphate isomerase: mri1 (107594353), 107598470.
Step 7: S-Methyl-5-thio-D-ribulose 1-phosphate <=> 2,3-Diketo-5-methylthiopentyl-1-phosphate. S-Methyl-5-thio-D-ribulose 1-phosphate <=> 2,3-Diketo-5-methylthiopentyl-1-phosphate + H2O (R07392, EC 4.2.1.109). Catalysed by methylthioribulose-1-phosphate dehydratase: 107596491, apip (107600482).
Step 8: 2,3-Diketo-5-methylthiopentyl-1-phosphate <=> 2-Hydroxy-3-keto-5-methylthiopentenyl-1-phosphate. Reaction R07393. No gene is listed for this step.
Step 9: 2-Hydroxy-3-keto-5-methylthiopentenyl-1-phosphate <=> 1,2-Dihydroxy-5-(methylthio)pent-1-en-3-one. Reaction R07394. No gene is listed for this step.
Alternative to steps 8-9: 2,3-Diketo-5-methylthiopentyl-1-phosphate <=> 1,2-Dihydroxy-5-(methylthio)pent-1-en-3-one. 2,3-Diketo-5-methylthiopentyl-1-phosphate + H2O <=> 1,2-Dihydroxy-5-(methylthio)pent-1-en-3-one + Orthophosphate (R07395, EC 3.1.3.77). Catalysed by enolase-phosphatase E1: enoph1 (107558259), 107573845.
Step 10: 1,2-Dihydroxy-5-(methylthio)pent-1-en-3-one <=> 4-Methylthio-2-oxobutanoic acid. 1,2-Dihydroxy-5-(methylthio)pent-1-en-3-one + Oxygen <=> 4-Methylthio-2-oxobutanoic acid + Formate (R07364, EC 1.13.11.54). Catalysed by 1,2-dihydroxy-3-keto-5-methylthiopentene dioxygenase: adi1 (107570259).
Step 11: 4-Methylthio-2-oxobutanoic acid <=> L-Methionine. 4-Methylthio-2-oxobutanoic acid + L-Glutamate <=> L-Methionine + 2-Oxoglutarate (R07396, EC 2.6.1.5). Catalysed by tyrosine aminotransferase: 107559814, tat (107587016).

## Leucine degradation, leucine => acetoacetate + acetyl-CoA (module M00036, complete in this genome)
Step 1: L-Leucine <=> 4-Methyl-2-oxopentanoate. L-Leucine + 2-Oxoglutarate <=> 4-Methyl-2-oxopentanoate + L-Glutamate (R01090, EC 2.6.1.42). Catalysed by branched-chain amino acid aminotransferase: 107551165, bcat2 (107561362), 107587341, 107590116.
Step 2: 4-Methyl-2-oxopentanoate + Enzyme N6-(lipoyl)lysine => [Dihydrolipoyllysine-residue (2-methylpropanoyl)transferase] S-(3-methylbutanoyl)dihydrolipoyllysine. 4-Methyl-2-oxopentanoate + Thiamin diphosphate <=> 3-Methyl-1-hydroxybutyl-ThPP + CO2 (R07601, EC 1.2.4.4). Catalysed by 2-oxoisovalerate dehydrogenase E1 component subunit alpha: 107554504, 107560150; 2-oxoisovalerate dehydrogenase E1 component subunit beta: bckdhb (107559046), 107569448. Then: 3-Methyl-1-hydroxybutyl-ThPP + Enzyme N6-(lipoyl)lysine <=> [Dihydrolipoyllysine-residue (2-methylpropanoyl)transferase] S-(3-methylbutanoyl)dihydrolipoyllysine + Thiamin diphosphate (R07602, EC 1.2.4.4). Catalysed by 2-oxoisovalerate dehydrogenase E1 component subunit alpha: 107554504, 107560150; 2-oxoisovalerate dehydrogenase E1 component subunit beta: bckdhb, 107569448.
Step 3: [Dihydrolipoyllysine-residue (2-methylpropanoyl)transferase] S-(3-methylbutanoyl)dihydrolipoyllysine <=> 3-Methylbutanoyl-CoA + Enzyme N6-(dihydrolipoyl)lysine. 3-Methylbutanoyl-CoA + Enzyme N6-(dihydrolipoyl)lysine <=> CoA + [Dihydrolipoyllysine-residue (2-methylpropanoyl)transferase] S-(3-methylbutanoyl)dihydrolipoyllysine (R04097, EC 2.3.1.168). Catalysed by 2-oxoisovalerate dehydrogenase E2 component (dihydrolipoyl transacylase): 107588055, dbt (107592709), 107593857.
Step 4: Enzyme N6-(dihydrolipoyl)lysine <=> Enzyme N6-(lipoyl)lysine. Reaction R07618 (107575708, 107576250, 107598889), as in step 6 of module M00009.
Step 5: From the product of step 3: 3-Methylbutanoyl-CoA <=> 3-Methylcrotonyl-CoA. 3-Methylbutanoyl-CoA + FAD <=> 3-Methylcrotonyl-CoA + FADH2 (R04095, EC 1.3.8.4, 1.3.8.7). Catalysed by acyl-CoA dehydrogenase: 107584839, 107602542; isovaleryl-CoA dehydrogenase: ivd (107563384), 107594842.
Step 6: 3-Methylcrotonyl-CoA <=> 3-Methylglutaconyl-CoA. ATP + 3-Methylcrotonyl-CoA + HCO3- <=> ADP + Orthophosphate + 3-Methylglutaconyl-CoA (R04138, EC 6.4.1.4). Catalysed by 3-methylcrotonyl-CoA carboxylase alpha subunit: mccc1 (107566872); 3-methylcrotonyl-CoA carboxylase beta subunit: mccc2 (107552565), 107553609, 107599801.
Step 7: 3-Methylglutaconyl-CoA <=> (S)-3-Hydroxy-3-methylglutaryl-CoA. (S)-3-Hydroxy-3-methylglutaryl-CoA <=> 3-Methylglutaconyl-CoA + H2O (R02085, EC 4.2.1.18). Catalysed by methylglutaconyl-CoA hydratase: auh (107558265).
Step 8: (S)-3-Hydroxy-3-methylglutaryl-CoA <=> Acetoacetate. (S)-3-Hydroxy-3-methylglutaryl-CoA <=> Acetyl-CoA + Acetoacetate (R01360, EC 4.1.3.4). Catalysed by hydroxymethylglutaryl-CoA lyase: 107565056, 107583121, 107583590, hmgcll1 (107597721).

## Gluconeogenesis, oxaloacetate => fructose-6P (module M00003, complete in this genome)
Step 1: Oxaloacetate <=> Phosphoenolpyruvate. GTP + Oxaloacetate <=> GDP + Phosphoenolpyruvate + CO2 (R00431, EC 4.1.1.32). Catalysed by phosphoenolpyruvate carboxykinase (GTP): 107560258, pck1 (107564839), 107589937. Alternatively: ITP + Oxaloacetate <=> IDP + Phosphoenolpyruvate + CO2 (R00726, EC 4.1.1.32). Catalysed by phosphoenolpyruvate carboxykinase (GTP): 107560258, pck1, 107589937.
Step 2: Phosphoenolpyruvate <=> 2-Phospho-D-glycerate. Reaction R00658 (107549876, 107563022, 107568188, eno3, 107575564, 107584483, eno1a, 107593367, 107553109, eno4), as in step 9 of module M00001.
Step 3: 2-Phospho-D-glycerate <=> 3-Phospho-D-glycerate. Reaction R01518 (107548630, pgam1a, 107589268, 107591714, pgam1b, 107576414, 107590805), as in step 8 of module M00001.
Step 4: 3-Phospho-D-glycerate <=> 3-Phospho-D-glyceroyl phosphate. Reaction R01512 (107578280, pgk1), as in step 7 of module M00001.
Step 5: 3-Phospho-D-glyceroyl phosphate <=> D-Glyceraldehyde 3-phosphate. Reaction R01061 (107550818, gapdh, gapdhs, 107577408), as in step 6 of module M00001.
Step 6: D-Glyceraldehyde 3-phosphate <=> Glycerone phosphate. Reaction R01015 (tpi1b, 107549875, 107563024, 107598442), as in step 5 of module M00001.
